Anaplasma_marginale_str._St._Maries_SEED_model (yw595/SEED): Exchange and demand reactions
Organism: Anaplasma marginale str. St. Maries
35 reactions.

Boundary reactions, extracellular, both ways: Mg_Mg; L-Methionine S-oxide; L-Histidine; Urea; Thiamin; Na+_Na; H+; Zn2+; L-Isoleucine; L-Cysteine; Co2+; L-Proline; L-Phenylalanine; Ca2+; Ala-Leu; H2O; O2; Cu2+; CO2; L-Methionine; Sulfate; K+; L-methionine R-oxide; 4-Hydroxybenzoate; Cl-; Adenosine; Phosphate; L-Tryptophan; D-Methionine; fe3; Fe2+; Folate; L-Alanine; Mn2+.
Boundary reactions, cytosol, both ways: Biomass.